Oxidative Phosphorylation in an organism or community that the file does not name
Subsystem of ModelinRefCondition_glx_c (bgoli/cbmpy-dev), a genome-scale metabolic model of an organism or community that the file does not name. It holds 16 reactions.
The model file names no subsystems; reactions are grouped by the subsystem or pathway that their identifiers have in BiGG, VMH, KEGG or MetaCyc, so a group may be only a fragment of its pathway.

1. ATP synthase (four protons for one ATP) (periplasm) (ATPS4rpp), EC 3.6.3.14
   3 ADP [cytosol] + 3 Phosphate [cytosol] + 14 H+ [periplasm] → 3 ATP [cytosol] + 11 H+ [cytosol] + 3 H2O [cytosol]

2. NAD(P)H dehydrogenase (plastoquinone-8 & 3 protons) (tilacoide) (NDH1_1u)
   4 H+ [cytosol] + NADPH [cytosol] + Plastoquinone [thylakoid lumen] → NADP+ [cytosol] + 3 H+ [thylakoid lumen] + Plastoquinol [thylakoid lumen]

3. NAD transhydrogenase (NADTRHD), EC 1.6.1.1, 1.6.1.2, 1.6.1.3
   NAD+ + NADPH → NADH + NADP+  (cytosol)

4. thioredoxin reductase (NADPH) (TRDR), EC 1.6.4.5, 1.8.1.9
   H+ + NADPH + Oxidized thioredoxin → NADP+ + Reduced thioredoxin  (cytosol)

5. NAD(P)H dehydrogenase (plastoquinone-8 & 3 protons) (tilacoide) (NDH1_2u)
   4 H+ [cytosol] + NADH [cytosol] + Plastoquinone [thylakoid lumen] → NAD+ [cytosol] + 3 H+ [thylakoid lumen] + Plastoquinol [thylakoid lumen]

6. Succinate dehyrdogenase (SUCD4)
   Ubiquinone-8 [cytosol] + FADH2 [extracellular space] ⇌ Ubiquinol-8 [cytosol] + FAD [cytosol]

7. ATP synthetase(u) (ATPSu)
   3 ADP [cytosol] + 3 Phosphate [cytosol] + 14 H+ [thylakoid lumen] → 3 ATP [cytosol] + 11 H+ [cytosol] + 3 H2O [cytosol]

8. NADH dehydrogenase 2 (plastoquinone-8) (tilacoide) (NDH2_syn)
   H+ [cytosol] + NADH [cytosol] + Plastoquinone [thylakoid lumen] → NAD+ [cytosol] + Plastoquinol [thylakoid lumen]

9. NADH dehydrogenase (ubiquinone-8 ) (NADH5)
   H+ + NADH + Ubiquinone-8 → NAD+ + Ubiquinol-8  (cytosol)

10. NAD(P)H dehydrogenase (plastoquinone-8 & 3 protons) (periplasm) (NDH1_1p)
   4 H+ [cytosol] + NADPH [cytosol] + Plastoquinone [periplasm] → NADP+ [cytosol] + 3 H+ [periplasm] + Plastoquinol [periplasm]

11. cytochrome b6/f complex periplasm (CBFC2pp)
   2 H+ [cytosol] + Plastoquinol [periplasm] + 2 Ferricytochrome c6 [periplasm] → 4 H+ [periplasm] + Plastoquinone [periplasm] + 2 Ferrocytochrome c6 [periplasm]

12. cytochrome c oxidase, synechocystis (2 protons) (CYO1bpp_syn)
   4 H+ [cytosol] + 2 Ferrocytochrome c6 [periplasm] + 0.5 O2 [periplasm] → 2 H+ [periplasm] + 2 Ferricytochrome c6 [periplasm] + H2O [periplasm]

13. NAD(P)H dehydrogenase (plastoquinone-8 & 3 protons) (periplasm) (NDH1_2p)
   4 H+ [cytosol] + NADH [cytosol] + Plastoquinone [periplasm] → NAD+ [cytosol] + 3 H+ [periplasm] + Plastoquinol [periplasm]

14. cytochrome oxidase bd (plastocianine-8_ 2 protons) (periplasm) (CYTBDpp)
   Plastoquinol + 0.5 O2 → Plastoquinone + H2O  (periplasm)

15. cytochrome b6/f complex periplasm (CBFCpp)
   2 H+ [cytosol] + 2 Plastocyanin(Cu2+) [periplasm] + Plastoquinol [periplasm] → 4 H+ [periplasm] + 2 Plastocyanin(Cu+) [periplasm] + Plastoquinone [periplasm]

16. cytochrome c oxidase, synechocystis (2 protons periplasm) (CYO1b2pp_syn)
   4 H+ [cytosol] + 2 Plastocyanin(Cu+) [periplasm] + 0.5 O2 [periplasm] → 2 H+ [periplasm] + 2 Plastocyanin(Cu2+) [periplasm] + H2O [periplasm]